ST31246_grampos_2022gapclosed (jeremymchacon/comets_protocols): ATP-driven transport
Organism: an organism or community that the file does not name
4 reactions and 12 genes.
The model file names no subsystems; reactions are grouped by the subsystem or pathway that their identifiers have in BiGG, VMH, KEGG or MetaCyc, so a group may be only a fragment of its pathway.

1. L-arginine transport via ABC system (ARGabc), EC 3.6.3.21
   ATP [cytosol] + H2O [cytosol] + L-Arginine [extracellular space] => ADP [cytosol] + L-Arginine [cytosol] + H+ [cytosol] + Phosphate [cytosol]
   Genes: G_ST2698410726 or ST2698414670 or (G_ST2698410726 and ST2698413343 and ST2698414670)

2. L-lysine transport via ABC system (LYSabc), EC 3.6.3.21
   ATP [cytosol] + H2O [cytosol] + L-Lysine [extracellular space] => ADP [cytosol] + H+ [cytosol] + L-Lysine [cytosol] + Phosphate [cytosol]
   Genes: ST2698410726

3. Raffinose transport via ABC system (import) (RAFFabc)
   ATP [cytosol] + H2O [cytosol] + Raffinose [extracellular space] => ADP [cytosol] + H+ [cytosol] + Phosphate [cytosol] + Raffinose [cytosol]
   Genes: G_ST2698414248 and ST2698414249

4. L-threonine transport via ABC system (THRabc)
   ATP [cytosol] + H2O [cytosol] + L-Threonine [extracellular space] => ADP [cytosol] + H+ [cytosol] + Phosphate [cytosol] + L-Threonine [cytosol]
   Genes: (G_ST2698408084 and ST2698414496 and ST2698414497) or (G_ST2698408083 and ST2698408086 and ST2698414497 and ST2698414499)

Genes: G_ST2698410726, ST2698414670, ST2698413343, ST2698410726, G_ST2698414248, ST2698414249, G_ST2698408084, ST2698414496, ST2698414497, G_ST2698408083, ST2698408086, ST2698414499